SRR9222121.asm1 (Gibbons-Lab/2021_microbiome_course_data): Pyrimidine catabolism
Organism: an organism or community that the file does not name
6 reactions and 7 genes.
The model file names no subsystems; reactions are grouped by the subsystem or pathway that their identifiers have in BiGG, VMH, KEGG or MetaCyc, so a group may be only a fragment of its pathway.

1. Dihydropyrimidinase (5,6-dihydrouracil), EC 3.5.2.2
   5,6-dihydrouracil + H2O => N-Carbamoyl-beta-alanine + H+  (cytosol)
   Genes: k141_1138_38 or k141_1337_1 or k141_155_2
   Rhea 16121, 16122; KEGG R02269; MetaNetX MNXR97432

2. B-ureidopropionase, EC 3.5.1.6
   N-Carbamoyl-beta-alanine + H2O + 2 H+ => Beta-Alanine + CO2 + Ammonium  (cytosol)
   Genes: k141_1329_1
   Rhea 11184, 11185; KEGG R00905; MetaNetX MNXR96347

3. Dihydropyrimidinase (dihydrothymine), EC 3.5.2.2
   5,6-Dihydrothymine + H2O => 3-Ureidoisobutyrate + H+  (cytosol)
   Genes: k141_1138_38 or k141_155_2
   Rhea 37335, 37336; MetaNetX MNXR97433

4. Beta-ureidopropionase (D-3-amino-isobutanoate forming)
   3-Ureidoisobutyrate + H2O + 2 H+ => D-3-Amino-isobutanoate + CO2 + Ammonium  (cytosol)
   Genes: k141_388_2
   MetaNetX MNXR96346

5. Dihydrouracil dehydrogenase (NADP), EC 1.3.1.2
   5,6-dihydrouracil + NADP+ <=> H+ + NADPH + Uracil  (cytosol)
   Genes: k141_1138_42 or (k141_1138_42 and k141_1416_1)
   Rhea 18093, 18094; KEGG R00978; MetaNetX MNXR97814

6. Dihydrothymin dehydrogenase (NADP), EC 1.3.1.2
   5,6-Dihydrothymine + NADP+ <=> H+ + NADPH + Thymine  (cytosol)
   Genes: k141_1138_42 or (k141_1138_42 and k141_1416_1)
   MetaNetX MNXR97815